One subsystem of filtered-Reactions.tbl (DriesClose/Validation-PaRMMoSaHN), a genome-scale metabolic model of an organism or community that the file does not name: 11 reactions and 5 genes.

1. Phenyllactate:NAD+ oxidoreductase, EC 1.1.1.110, 1.1.1.222
   NAD + PLCT <=> H+ + NADH + Phenylpyruvate  (cytosol)
   Genes: BCPNCO_08010 or BCPNCO_13810

2. L-Phenylalanine:2-oxoglutarate aminotransferase, EC 2.6.1.1, 2.6.1.57, 2.6.1.27
   2-Oxoglutarate + L-Phenylalanine <=> L-Glutamate + Phenylpyruvate  (cytosol)
   Genes: BCPNCO_02110 or BCPNCO_08855 or BCPNCO_09390

3. L-Tyrosine:2-oxoglutarate aminotransferase, EC 2.6.1.1
   2-Oxoglutarate + L-Tyrosine <=> L-Glutamate + p-hydroxyphenylpyruvate  (cytosol)
   Genes: BCPNCO_02110 or BCPNCO_08855 or BCPNCO_09390

4. 2-keto-4-methylthiobutyrate transamination, EC 2.6.1.57
   L-Glutamate + 4-methylthio 2-oxobutyrate <=> 2-Oxoglutarate + L-Methionine  (cytosol)
   Genes: BCPNCO_08855

5. 4-hydroxyphenyllactate:NAD+ oxidoreductase, EC 1.1.1.110, 1.1.1.222
   NAD + HPL <=> H+ + NADH + p-hydroxyphenylpyruvate  (cytosol)
   Genes: BCPNCO_08010 or BCPNCO_13810

6. (R)-3-(4-hydroxyphenyl)lactate:NAD+ 2-oxidoreductase, EC 1.1.1.110, 1.1.1.222
   NAD + (R)-3-(4-Hydroxyphenyl)lactate <=> H+ + NADH + p-hydroxyphenylpyruvate  (cytosol)
   Genes: BCPNCO_08010 or BCPNCO_13810

7. 4-Hydroxyphenyllactate:NADP+ oxidoreductase, EC 1.1.1.110, 1.1.1.222
   NADP + HPL <=> H+ + NADPH + p-hydroxyphenylpyruvate  (cytosol)
   Genes: BCPNCO_08010 or BCPNCO_13810

8. (R)-3-(4-hydroxyphenyl)lactate:NADP+ 2-oxidoreductase, EC 1.1.1.110, 1.1.1.222
   NADP + (R)-3-(4-Hydroxyphenyl)lactate <=> H+ + NADPH + p-hydroxyphenylpyruvate  (cytosol)
   Genes: BCPNCO_08010 or BCPNCO_13810

9. Phenyllactate:NADP+ oxidoreductase, EC 1.1.1.110, 1.1.1.222
   NADP + PLCT <=> H+ + NADPH + Phenylpyruvate  (cytosol)
   Genes: BCPNCO_08010 or BCPNCO_13810

10. L-arogenate:2-oxoglutarate aminotransferase, EC 2.6.1.78
   Oxaloacetate + Pretyrosine <=> L-Aspartate + Prephenate  (cytosol)
   Genes: BCPNCO_02110 or BCPNCO_08855 or BCPNCO_09390

11. Indolelactate:NAD+ oxidoreductase, EC 1.1.1.110, 1.1.1.222
   NAD + Indolelactate <=> H+ + NADH + Indolepyruvate  (cytosol)
   Genes: BCPNCO_08010 or BCPNCO_13810

Subsystem: tropane alkaloids biosynthesis